One subsystem of SRR9220028.asm1 (Gibbons-Lab/2021_microbiome_course_data), a genome-scale metabolic model of an organism or community that the file does not name: 11 reactions and 14 genes.
The model file names no subsystems; reactions are grouped by the subsystem or pathway that their identifiers have in BiGG, VMH, KEGG or MetaCyc, so a group may be only a fragment of its pathway.

reaction | equation | compartment | EC | gene rule | PMID
L-arginine transport via ABC system | L-Arginine [extracellular space] + ATP [cytosol] + H2O [cytosol] => ADP [cytosol] + L-Arginine [cytosol] + H+ [cytosol] + Phosphate [cytosol] | several | 3.6.3.21 | k141_13_2 or k141_1_43 or k141_39_16 or k141_40_100 or k141_40_99 or (k141_13_2 and k141_1_43 and k141_26_188) or (k141_1_42 and k141_1_43 and k141_1_44) | -
L-asparagine transport via ABC system | L-Asparagine [extracellular space] + ATP [cytosol] + H2O [cytosol] => ADP [cytosol] + L-Asparagine [cytosol] + H+ [cytosol] + Phosphate [cytosol] | several | - | k141_13_2 or k141_1_43 or k141_39_16 or k141_40_100 or k141_40_99 | -
Glycine transport via ABC system | ATP [cytosol] + Glycine [extracellular space] + H2O [cytosol] => ADP [cytosol] + Glycine [cytosol] + H+ [cytosol] + Phosphate [cytosol] | several | - | k141_13_2 or k141_1_43 or k141_39_16 or k141_40_100 or k141_40_99 | -
L-lysine transport via ABC system | ATP [cytosol] + H2O [cytosol] + L-Lysine [extracellular space] => ADP [cytosol] + H+ [cytosol] + L-Lysine [cytosol] + Phosphate [cytosol] | several | 3.6.3.21 | k141_13_2 or k141_1_43 or k141_39_16 or k141_40_100 or k141_40_101 or k141_40_99 | -
NAabc | ATP [cytosol] + H2O [cytosol] + Sodium [extracellular space] => ADP [cytosol] + H+ [cytosol] + Sodium [cytosol] + Phosphate [cytosol] | several | - | k141_38_67 or k141_42_16 | -
NO3abc | ATP [cytosol] + H2O [cytosol] + Nitrate [extracellular space] => ADP [cytosol] + H+ [cytosol] + Nitrate [cytosol] + Phosphate [cytosol] | several | - | k141_11_236 | -
PHEabc | ATP [cytosol] + H2O [cytosol] + L-Phenylalanine [extracellular space] => ADP [cytosol] + H+ [cytosol] + L-Phenylalanine [cytosol] + Phosphate [cytosol] | several | - | k141_13_2 or k141_1_43 or k141_39_16 or k141_40_100 or k141_40_99 | -
L-serine transport via ABC system | ATP [cytosol] + H2O [cytosol] + L-Serine [extracellular space] => ADP [cytosol] + H+ [cytosol] + Phosphate [cytosol] + L-Serine [cytosol] | several | - | k141_13_2 or k141_1_43 or k141_39_16 or k141_40_100 or k141_40_99 | -
L-threonine transport via ABC system | ATP [cytosol] + H2O [cytosol] + L-Threonine [extracellular space] => ADP [cytosol] + H+ [cytosol] + Phosphate [cytosol] + L-Threonine [cytosol] | several | - | k141_13_2 or k141_1_43 or k141_39_16 or k141_40_100 or k141_40_99 or (k141_21_19 and k141_3_101) | -
TRPabc | ATP [cytosol] + H2O [cytosol] + L-Tryptophan [extracellular space] => ADP [cytosol] + H+ [cytosol] + Phosphate [cytosol] + L-Tryptophan [cytosol] | several | - | k141_13_2 or k141_1_43 or k141_39_16 or k141_40_100 or k141_40_99 | -
TYRabc | ATP [cytosol] + H2O [cytosol] + L-Tyrosine [extracellular space] => ADP [cytosol] + H+ [cytosol] + Phosphate [cytosol] + L-Tyrosine [cytosol] | several | - | k141_13_2 or k141_1_43 or k141_39_16 or k141_40_100 or k141_40_99 | -

Genes: k141_13_2, k141_1_43, k141_39_16, k141_40_100, k141_40_99, k141_26_188, k141_1_42, k141_1_44, k141_40_101, k141_38_67, k141_42_16, k141_11_236, k141_21_19, k141_3_101

Subsystem: ATP-driven transport